# Cardiolipin Biosynthesis CL(11:0/13:0/i-17:0/i-19:0) (PW185563)

Organism: Homo sapiens
Category: Metabolic

## Description
Cardiolipin (CL) is an important component of the inner mitochondrial membrane where it constitutes about 20% of the total lipid composition. It is essential for the optimal function of numerous enzymes that are involved in mitochondrial energy metabolism (Wikipedia). Cardiolipin biosynthesis occurs mainly in the mitochondria, but there also exists an alternative synthesis route for CDP-diacylglycerol that takes place in the endoplasmic reticulum. This second route may supplement this pathway. All membrane-localized enzymes are coloured dark green in the image. First, dihydroxyacetone phosphate (or glycerone phosphate) from glycolysis is used by the cytosolic enzyme glycerol-3-phosphate dehydrogenase [NAD(+)] to synthesize sn-glycerol 3-phosphate. Second, the mitochondrial outer membrane enzyme glycerol-3-phosphate acyltransferase esterifies an acyl-group to the sn-1 position of sn-glycerol 3-phosphate to form 1-acyl-sn-glycerol 3-phosphate (lysophosphatidic acid or LPA). Third, the enzyme 1-acyl-sn-glycerol-3-phosphate acyltransferase converts LPA into phosphatidic acid (PA or 1,2-diacyl-sn-glycerol 3-phosphate) by esterifying an acyl-group to the sn-2 position of the glycerol backbone. PA is then transferred to the inner mitochondrial membrane to continue cardiolipin synthesis. Fourth, magnesium-dependent phosphatidate cytidylyltransferase catalyzes the conversion of PA into CDP-diacylglycerol. Fifth, CDP-diacylglycerol--glycerol-3-phosphate 3-phosphatidyltransferase synthesizes phosphatidylglycerophosphate (PGP). Sixth, phosphatidylglycerophosphatase and protein-tyrosine phosphatase dephosphorylates PGP to form phosphatidylglycerol (PG). Last, cardiolipin synthase catalyzes the synthesis of cardiolipin by transferring a phosphatidyl group from a second CDP-diacylglycerol to PG. It requires a divalent metal cation cofactor.

## Proteins
Glycerol-3-phosphate dehydrogenase [NAD(+)], cytoplasmic (GPD1, P21695); 1-Acyl-sn-glycerol-3-phosphate acyltransferase epsilon (AGPAT5, Q9NUQ2); Phosphatidate cytidylyltransferase 2 (CDS2, O95674); CDP-diacylglycerol--glycerol-3-phosphate 3-phosphatidyltransferase, mitochondrial (PGS1, Q32NB8); Phosphatidylglycerophosphatase and protein-tyrosine phosphatase 1 (PTPMT1, Q8WUK0); Cardiolipin synthase (CRLS1, Q9UJA2); Glycerol-3-phosphate acyltransferase

## Genes in the diagram
GPAM

## Metabolites
CDP-DG(i-17:0/i-19:0); Coenzyme A; Cytidine monophosphate; Cytidine triphosphate; Dihydroxyacetone phosphate; Glycerol 3-phosphate; Hydrogen Ion; NAD; NADH; PG(16:0/16:0); Phosphate; Pyrophosphate; Tridecanoyl-CoA; Undecanoyl-CoA; Water

## Reactions among these elements
1. Dihydroxyacetone phosphate + NADH => Glycerol 3-phosphate + NAD; catalysed by Glycerol-3-phosphate dehydrogenase [NAD(+)], cytoplasmic (GPD1)

## References
PMID 16678169, PMID 21173190, PMID 22409430, PMID 16460752